coenzyme A biosynthesis I (prokaryotic) in an organism or community that the file does not name
Subsystem of MGYG000318321.gff (ParkinsonLab/ChickenGIT_modeling), a genome-scale metabolic model of an organism or community that the file does not name. It holds 3 reactions and 1 gene.

- CTP + L-Cysteine + 4-phosphopantothenate → 2 H+ + PPi + CMP + (R)-4'-Phosphopantothenoyl-L-cysteine in the cytosol. (R)-4'-Phosphopantothenate:L-cysteine ligase (EC 6.3.2.5), encoded by MGYG000318321_1_111171_110008.
- H+ + (R)-4'-Phosphopantothenoyl-L-cysteine → CO2 + Phosphopantetheine in the cytosol. N-[(R)-4'-Phosphopantothenoyl]-L-cysteine carboxy-lyase (EC 4.1.1.36), encoded by MGYG000318321_1_111171_110008.
- ATP + L-Cysteine + 4-phosphopantothenate → 2 H+ + AMP + PPi + (R)-4'-Phosphopantothenoyl-L-cysteine in the cytosol. (R)-4'-Phosphopantothenate:L-cysteine ligase (EC 6.3.2.5), encoded by MGYG000318321_1_111171_110008.